Common Pathway For Synthesis of Aromatic Compounds (DAHP synthase to chorismate) in Polaromonas sp. JS666
Subsystem of Polaromonas_sp._JS666_SEED_model (yw595/SEED), a genome-scale metabolic model of Polaromonas sp. JS666. It holds 7 reactions and 13 genes.

1. Phosphoenolpyruvate:D-erythrose-4-phosphate, EC 4.1.2.15
   H2O + Phosphoenolpyruvate + D-Erythrose4-phosphate → Phosphate + H+ + DAHP  (cytosol)
   Genes: (peg.2548) or (peg.2814) or (peg.3311)

2. 2-Dehydro-3-deoxy-D-arabino-heptonate 7-phosphate phosphate-lyase, EC 4.2.3.4
   DAHP → Phosphate + H+ + 5-Dehydroquinate  (cytosol)
   Genes: peg.3147

3. 3-Dehydroquinate hydro-lyase, EC 4.2.1.10
   5-Dehydroquinate → H2O + 3-Dehydroshikimate  (cytosol)
   Genes: peg.1099

4. Shikimate:NADP+ 5-oxidoreductase, EC 1.1.1.282
   NADP + Shikimate ⇌ NADPH + H+ + 3-Dehydroshikimate  (cytosol)
   Genes: (peg.1097) or (peg.1105) or (peg.2757) or (peg.3318)

5. ATP:shikimate 3-phosphotransferase, EC 2.7.1.71
   ATP + Shikimate ⇌ ADP + 3-phosphoshikimate  (cytosol)
   Genes: (peg.220) or (peg.3148)

6. Phosphoenolpyruvate:3-phosphoshikimate, EC 2.5.1.19
   Phosphoenolpyruvate + 3-phosphoshikimate ⇌ Phosphate + H+ + 5-O--1-Carboxyvinyl-3-phosphoshikimate  (cytosol)
   Genes: peg.2816

7. 5-O-(1-Carboxyvinyl)-3-phosphoshikimate phosphate-lyase, EC 4.2.3.5
   5-O--1-Carboxyvinyl-3-phosphoshikimate → Phosphate + H+ + Chorismate  (cytosol)
   Genes: peg.2762